Pantothenate and CoA biosynthesis - Listeria monocytogenes Lm60 (serotype 1/2a)
KEGG pathway lmom00770
Organism: Listeria monocytogenes Lm60 (serotype 1/2a) (Prokaryotes > Bacteria > Bacilli > Listeria)
Derived from the reference map by orthology, which does not show that the pathway is active here.
Class: Metabolism > Metabolism of cofactors and vitamins

Pantothenate biosynthesis, valine/L-aspartate => pantothenate (module M00119, complete in this genome)
1. L-Valine <=> 3-Methyl-2-oxobutanoic acid. L-Valine + 2-Oxoglutarate <=> 3-Methyl-2-oxobutanoic acid + L-Glutamate (R01214, EC 2.6.1.42). Catalysed by branched-chain amino acid aminotransferase: IJ09_05400.
2. 3-Methyl-2-oxobutanoic acid => 2-Dehydropantoate. 5,10-Methylenetetrahydrofolate + 3-Methyl-2-oxobutanoic acid + H2O <=> Tetrahydrofolate + 2-Dehydropantoate (R01226, EC 2.1.2.11). Catalysed by 3-methyl-2-oxobutanoate hydroxymethyltransferase: IJ09_00320.
3. 2-Dehydropantoate <=> (R)-Pantoate. (R)-Pantoate + NADP+ <=> 2-Dehydropantoate + NADPH + H+ (R02472, EC 1.1.1.169). Catalysed by 2-dehydropantoate 2-reductase: IJ09_14980.
4. New starting compound: L-Aspartate => beta-Alanine. L-Aspartate <=> beta-Alanine + CO2 (R00489, EC 4.1.1.11). Catalysed by aspartate 1-decarboxylase: IJ09_00330.
5. (R)-Pantoate + beta-Alanine => Pantothenate. ATP + (R)-Pantoate + beta-Alanine <=> AMP + Diphosphate + Pantothenate (R02473, EC 6.3.2.1). Catalysed by pantoate--beta-alanine ligase: IJ09_00325.

Coenzyme A biosynthesis, pantothenate => CoA (module M00120, complete in this genome)
1. Pantothenate => D-4'-Phosphopantothenate. ATP + Pantothenate <=> ADP + D-4'-Phosphopantothenate (R03018, EC 2.7.1.33). Catalysed by type I pantothenate kinase: IJ09_05685; type III pantothenate kinase: IJ09_09255.
2. D-4'-Phosphopantothenate => (R)-4'-Phosphopantothenoyl-L-cysteine. CTP + D-4'-Phosphopantothenate + L-Cysteine <=> CMP + Diphosphate + (R)-4'-Phosphopantothenoyl-L-cysteine (R04231, EC 6.3.2.5). Catalysed by phosphopantothenoylcysteine decarboxylase / phosphopantothenate---cysteine ligase: IJ09_00705.
3. (R)-4'-Phosphopantothenoyl-L-cysteine => Pantetheine 4'-phosphate. (R)-4'-Phosphopantothenoyl-L-cysteine <=> Pantetheine 4'-phosphate + CO2 (R03269, EC 4.1.1.36). Catalysed by phosphopantothenoylcysteine decarboxylase / phosphopantothenate---cysteine ligase: IJ09_00705.
4. Pantetheine 4'-phosphate <=> Dephospho-CoA. ATP + Pantetheine 4'-phosphate <=> Diphosphate + Dephospho-CoA (R03035, EC 2.7.7.3). Catalysed by pantetheine-phosphate adenylyltransferase: coaD (IJ09_14950).
5. Dephospho-CoA => CoA. ATP + Dephospho-CoA <=> ADP + CoA (R00130, EC 2.7.1.24). Catalysed by dephospho-CoA kinase: IJ09_02175.

Further reactions
- CoA + Apo-[acyl-carrier protein] => Acyl-carrier protein + Adenosine 3',5'-bisphosphate. CoA + Apo-[acyl-carrier protein] <=> Adenosine 3',5'-bisphosphate + Acyl-carrier protein (R01625, EC 2.7.8.7). Catalysed by holo-[acyl-carrier protein] synthase: IJ09_05900.
- Pyruvate => (S)-2-Acetolactate. (S)-2-Acetolactate + CO2 <=> 2 Pyruvate (R00226, EC 2.2.1.6). Catalysed by acetolactate synthase I/II/III large subunit: IJ09_15185, IJ09_15295; acetolactate synthase I/III small subunit: IJ09_15290.
- (S)-2-Acetolactate => (R)-2,3-Dihydroxy-3-methylbutanoate. (R)-2,3-Dihydroxy-3-methylbutanoate + NADP+ <=> (S)-2-Acetolactate + NADPH + H+ (R04439, EC 1.1.1.86). Catalysed by ketol-acid reductoisomerase: IJ09_15285.
- (R)-2,3-Dihydroxy-3-methylbutanoate => 3-Methyl-2-oxobutanoic acid. (R)-2,3-Dihydroxy-3-methylbutanoate <=> 3-Methyl-2-oxobutanoic acid + H2O (R04441, EC 4.2.1.9). Catalysed by dihydroxy-acid dehydratase: IJ09_15300.
- 3-Ureidopropionate => beta-Alanine. 3-Ureidopropionate + H2O <=> beta-Alanine + CO2 + Ammonia (R00905, EC 3.5.1.6). Catalysed by beta-ureidopropionase / N-carbamoyl-L-amino-acid hydrolase: IJ09_07665.
- Pantetheine => Pantetheine 4'-phosphate. ATP + Pantetheine <=> ADP + Pantetheine 4'-phosphate (R02971, EC 2.7.1.33). Catalysed by type I pantothenate kinase: IJ09_05685; type III pantothenate kinase: IJ09_09255.
- N-((R)-Pantothenoyl)-L-cysteine => (R)-4'-Phosphopantothenoyl-L-cysteine. ATP + N-((R)-Pantothenoyl)-L-cysteine <=> ADP + (R)-4'-Phosphopantothenoyl-L-cysteine (R04391, EC 2.7.1.33). Catalysed by type I pantothenate kinase: IJ09_05685; type III pantothenate kinase: IJ09_09255.

Modules complete in this genome
- Valine/isoleucine biosynthesis, pyruvate => valine / 2-oxobutanoate => isoleucine (M00019)
- Pantothenate biosynthesis, valine/L-aspartate => pantothenate (M00119)
- Coenzyme A biosynthesis, pantothenate => CoA (M00120)
